Pantothenate and CoA biosynthesis in Corynebacterium glutamicum ATCC 13032
Subsystem of eciCG875 (xueliang20/MPECMM), a genome-scale metabolic model of Corynebacterium glutamicum ATCC 13032. It holds 6 reactions.
The model file names no subsystems; reactions are grouped by the subsystem or pathway that their identifiers have in BiGG, VMH, KEGG or MetaCyc, so a group may be only a fragment of its pathway.

1. Aldehyde dehydrogenase  3 aminopropanal  NAD, EC 1.2.1, 1.2.1.19, 1.2.1.3
   H2O + NAD+ + 3 Aminopropanal C3H8NO → 2 H+ + NADH + beta-Alanine  (cytosol) Closed in the default model.

2. ATP:pantothenoyl-L-cysteine 4'-phosphotransferase, EC 2.7.1.33
   ATP + N-Pantothenoylcysteine → H+ + ADP + N-((R)-4-Phosphopantothenoyl)-L-cysteine  (cytosol) Closed in the default model.

3. Biotin synthase, EC 2.8.1.6
   Dethiobiotin + Sulfur → 2 H+ + Biotin  (cytosol)

4. ATP:pantothenoyl-L-cysteine 4'-phosphotransferase, EC 2.7.1.33
   ATP [cytosol] + N-Pantothenoylcysteine [cytosol] + 4.52846e-06 prot_Q8NRQ2 → H+ [cytosol] + ADP [cytosol] + N-((R)-4-Phosphopantothenoyl)-L-cysteine [cytosol]

5. Aldehyde dehydrogenase  3 aminopropanal  NAD, EC 1.2.1, 1.2.1.19, 1.2.1.3
   H2O [cytosol] + NAD+ [cytosol] + 3 Aminopropanal C3H8NO [cytosol] + 1.976e-05 prot_Q8NSW9 → 2 H+ [cytosol] + NADH [cytosol] + beta-Alanine [cytosol]

6. Aldehyde dehydrogenase  3 aminopropanal  NAD, EC 1.2.1, 1.2.1.19, 1.2.1.3
   H2O [cytosol] + NAD+ [cytosol] + 3 Aminopropanal C3H8NO [cytosol] + 8.64281e-07 prot_Q8NMB0 → 2 H+ [cytosol] + NADH [cytosol] + beta-Alanine [cytosol]